2015_03_05_model (marichards/methanococcus), a genome-scale metabolic model of an organism or community that the file does not name: subsystems with one or two reactions
The model file names no subsystems; reactions are grouped by the subsystem or pathway that their identifiers have in BiGG, VMH, KEGG or MetaCyc, so a group may be only a fragment of its pathway.

Benzoate degradation
1. 4-Carboxymuconolactone carboxy-lyase (rxn02483_c0), EC 4.1.1.44
   H + 4-Carboxymuconolactone => 3-oxoadipate-enol-lactone + CO2  (cytosol)
   Genes: mmp0807 or mmp0486

Lysine degradation
1. L-Lysine 2,3-aminomutase (rxn00321_c0), EC 5.4.3.2
   L-Lysine <=> L-beta-Lysine  (cytosol)
   Genes: mmp0861
2. 6-Amino-2-oxohexanoate cyclation (rxn02916_c0)
   2-Oxo-6-aminocaproate => H + H2O + delta1-Piperideine-2-carboxylate  (cytosol)

Selenocompound metabolism
1. ATP:selenide, water phosphotransferase (rxn02569_c0), EC 2.7.9.3
   H2O + ATP + Selenide <=> 2 H + Phosphate + AMP + Selenophosphate  (cytosol)
   Genes: mmp1723

superpathway of chorismate metabolism
1. GTP 7,8-8,9-dihydrolase (rxn00299_c0), EC 3.5.4.16
   H2O + GTP => H + Formate + 7_8-Dihydroneopterin_3'-triphosphate  (cytosol)
   Genes: mmp0034
2. 1,4-dihydroxy-2-naphthoate octaprenyltransferase (rxn08333_c0), EC 2.5.1.74
   H + Farnesylfarnesylgeraniol + 1-4-Dihydroxy-2-naphthoate => CO2 + PPi + 2-Demethylmenaquinol_8  (cytosol)

D-Alanine metabolism
1. L-Alanine racemase (rxn00283_c0), EC 5.1.1.1
   L-Alanine <=> D-Alanine  (cytosol)
   Genes: mmp1512
2. D-AlanineD-Alanine ligase (ADP-forming) (rxn00851_c0), EC 6.3.2.4
   ATP + 2 D-Alanine => H + Phosphate + ADP + Ala-Ala  (cytosol)

Glycerolipid metabolism
1. Glycerol:NAD+ oxidoreductase (rxn00763_c0), EC 1.1.1.1, 1.1.1.2, 1.1.1.21, 1.1.1.72
   NAD + Glycerol <=> H + NADH + D-Glyceraldehyde  (cytosol)
   Genes: mmp0802
2. ATP:glycerol 3-phosphotransferase (rxn00615_c0), EC 2.7.1.30
   ATP + Glycerol => ADP + Glycerol-3-phosphate  (cytosol)

Butanoate metabolism
1. Acetoacetate:CoA ligase (AMP-forming) (rxn00988_c0), EC 6.2.1.16
   H + CoA + ATP + Acetoacetate => PPi + AMP + Acetoacetyl-CoA  (cytosol)
   Genes: mmp0566

Carbon fixation in photosynthetic organisms
1. D-Fructose 6-phosphate:D-glyceraldehyde-3-phosphate glycolaldehyde (rxn00785_c0), EC 2.2.1.1
   D-fructose-6-phosphate + Glyceraldehyde3-phosphate <=> D-Xylulose5-phosphate + D-Erythrose4-phosphate  (cytosol)
   Genes: mmp1113 or mmp1115

long-chain fatty acid activation
1. fatty-acid--CoA ligase (octadecanoate) (rxn09449_c0), EC 6.2.1.3
   H + CoA + ATP + Octadecanoate (n-C18:0) => PPi + AMP + Stearyl CoA n C180CoA C39H66N7O17P3S  (cytosol)
   Genes: mmp0566
2. fatty-acid--CoA ligase (tetradecanoate) (rxn05736_c0), EC 6.2.1.3
   H + CoA + ATP + Myristic_acid => PPi + AMP + Myristoyl-CoA  (cytosol)
   Genes: mmp0566

Pentose and glucuronate interconversions
1. UTP:alpha-D-glucose-1-phosphate uridylyltransferase (rxn00213_c0), EC 2.7.7.9
   UTP + Glucose-1-phosphate <=> PPi + UDP-glucose  (cytosol)
   Genes: mmp1091
2. UDPglucose:NAD+ oxidoreductase (rxn00211_c0), EC 1.1.1.22
   H2O + 2 NAD + UDP-glucose <=> 3 H + 2 NADH + UDPglucuronate  (cytosol)
   Genes: mmp0706

superpathway of purine nucleotides de novo biosynthesis II
1. glycinamide ribonucleotide transformylase (rxn04783_c0), EC 2.1.2.-
   Formate + ATP + GAR => H + Phosphate + ADP + N-Formyl-GAR  (cytosol)
   Genes: mmp0123

Fructose and mannose metabolism
1. L-Fuculose-1-phosphate lactaldehyde-lyase (rxn01620_c0), EC 4.1.2.17
   L-Fuculose1-phosphate <=> Glycerone-phosphate + L-Lactaldehyde  (cytosol)
   Genes: mmp1187
2. D-Mannose 6-phosphate 1,6-phosphomutase (rxn01329_c0), EC 5.4.2.8
   D-mannose-6-phosphate <=> D-Mannose1-phosphate  (cytosol)
   Genes: mmp1372 or mmp1077

Fatty acid biosynthesis
1. Palmitate:CoA ligase (AMP-forming) (rxn00947_c0), EC 6.2.1.3
   H + CoA + ATP + Palmitate => PPi + AMP + Palmitoyl-CoA  (cytosol)
   Genes: mmp0566
2. beta-ketoacyl-ACP synthase (2) (rxn08766_c0), EC 2.3.1.180
   CO2 + CoA + Acetoacetyl-ACP => H + Acetyl-CoA + Malonyl-acyl-carrierprotein-  (cytosol)
   Genes: mmp1211

Synthesis and degradation of ketone bodies
1. (S)-3-Hydroxy-3-methylglutaryl-CoA acetoacetyl-CoA-lyase (rxn01454_c0), EC 2.3.3.10, 4.1.3.5
   Acetyl-CoA + H2O + Acetoacetyl-CoA => H + CoA + HMG-CoA  (cytosol)
   Genes: mmp1211

Galactose metabolism
1. UDPglucose 4-epimerase (rxn00214_c0), EC 5.1.3.2
   UDP-glucose <=> UDP-galactose  (cytosol)
   Genes: mmp1090

Phenylalanine metabolism
1. L-Phenylalanine:2-oxoglutarate aminotransferase (rxn00493_c0), EC 2.6.1.1, 2.6.1.9, 2.6.1.5, 2.6.1.57, 2.6.1.58
   2-Oxoglutarate + L-Phenylalanine <=> L-Glutamate + Phenylpyruvate  (cytosol)
   Genes: mmp1072 or (mmp1216 and mmp1527)
2. acetaldehyde:NAD+ oxidoreductase (CoA-acetylating) (rxn00171_c0), EC 1.2.1.10
   CoA + NAD + Acetaldehyde <=> H + Acetyl-CoA + NADH  (cytosol)
   Genes: mmp1423

Polyketide sugar unit biosynthesis
1. dTDP-4-amino-4,6-dideoxy-D-glucose:2-oxoglutarate aminotransferase (rxn01999_c0), EC 2.6.1.33
   2-Oxoglutarate + dTDP-4-amino-4_6-dideoxy-D-glucose <=> L-Glutamate + dTDP-4-oxo-6-deoxy-D-glucose  (cytosol)
   Genes: mmp0351

enterobacterial common antigen biosynthesis
1. UDP-N-acetylglucosamine:undecaprenylphosphate N-acetylglucosamine -1-phosphate transferase (rxn08040_c0), EC 2.7.8.33
   UDP-N-acetylglucosamine + Undecaprenylphosphate <=> UMP + Undecaprenyl_diphospho_N-acetyl-glucosamine  (cytosol)
   Genes: mmp1423

rubber biosynthesis
1. Farnesyl diphosphate:Isopentenyl diphosphate farnesyl transferase (rxn03843_c0), EC 2.5.1.-
   Isopentenyldiphosphate + Farnesyldiphosphate => PPi + trans_trans_cis-Geranylgeranyl_diphosphate  (cytosol)
   Genes: mmp1345

Carbon fixation pathways in prokaryotes
1. Succinate:(acceptor) oxidoreductase (rxn00288_c0), EC 1.3.99.1
   Fumarate + FADH2 => Succinate + FAD  (cytosol)
   Genes: mmp1277 and mmp1067

(aminomethyl)phosphonate degradation
1. Pyrophosphate phosphohydrolase (rxn00001_c0), EC 3.6.1.1
   H2O + PPi => 2 H + 2 Phosphate  (cytosol)
   Genes: mmp0219

aminopropanol phosphate biosynthesis II
1. L-2-amino-3-oxobutanoate decarboxylation (spontaneous) (rxn02666_c0)
   CO2 + Aminoacetone <=> H + L-2-Amino-acetoacetate  (cytosol)

Tropane, piperidine and pyridine alkaloid biosynthesis
1. 2-Aminoadipate 6-semialdehyde (rxn01664_c0), EC 1.4.1.18
   2-Aminoadipate_6-semialdehyde => H + H2O + delta1-Piperideine-6-L-carboxylate  (cytosol)

Sulfur metabolism
1. hydrogen-sulfide:NADP+ oxidoreductase (rxn00623_c0), EC 1.8.1.2, 1.8.2.2
   4 H + Sulfite + 3 NADPH => 3 H2O + 3 NADP + H2S  (cytosol)
   Genes: mmp0078

heptadecane biosynthesis
1. acyl-[acyl-carrier-protein] synthetase  (n-C18:0) (rxn08019_c0), EC 6.2.1.20
   H + ATP + Octadecanoate (n-C18:0) + ACP => PPi + AMP + Octadecanoyl-ACP  (cytosol)

L-lysine biosynthesis I
1. L-Aspartate-4-semialdehyde hydro-lyase (adding pyruvate and (rxn01644_c0), EC 4.2.1.52
   L-Aspartate4-semialdehyde + Pyruvate => H + 2 H2O + Dihydrodipicolinate  (cytosol)
   Genes: mmp0576

L-isoleucine degradation I
1. (S)-3-methyl-2-oxopentanoate:NAD+ 2-oxidoreductase (rxn02269_c0), EC 1.2.1.25
   CoA + NAD + 3MOP => CO2 + NADH + 2-Methylbutyryl-CoA  (cytosol)
   Genes: mmp1259

L-leucine degradation I
1. 4-Methyl-2-oxopentanoate:NAD+ oxidoreductase (rxn01207_c0), EC 1.2.1.25
   CoA + NAD + 4MOP => CO2 + NADH + Isovaleryl-CoA  (cytosol)

Lipid A-core biosynthesis (E. coli K-12)
1. heptosyltransferase I (LPS core synthesis) (rxn08710_c0), EC 2.4.1.-
   ADP-L-glycero-D-manno-heptose + kdo2-lipid_a => ADP + heptosyl-kdo2-lipidA  (cytosol)
2. heptosyltransferase II (LPS core synthesis) (rxn08711_c0), EC 2.4.1.-
   ADP-L-glycero-D-manno-heptose + heptosyl-kdo2-lipidA => ADP + heptosyl-heptosyl-kdo2-lipidA  (cytosol)

Taurine and hypotaurine metabolism
1. Taurine, 2-oxoglutarate:O2 oxidoreductase (sulfite-forming) (rxn03630_c0), EC 1.14.11.17
   2-Oxoglutarate + O2 + Taurine => CO2 + Sulfite + Succinate + Aminoacetaldehyde  (cytosol)
2. ATP:acetate phosphotransferase (rxn00225_c0), EC 2.7.2.1, 2.7.2.15
   ADP + Acetylphosphate => H + Acetate + ATP  (cytosol)

Glycerophospholipid metabolism
1. sn-Glycerol-3-phosphate:NAD+ 2-oxidoreductase (rxn00611_c0), EC 1.1.1.8, 1.1.1.94, 1.1.1.261
   H + NADH + Glycerone-phosphate => NAD + Glycerol-3-phosphate  (cytosol)

superpathway of (Kdo)2-lipid A biosynthesis
1. D-Arabinose-5-phosphate ketol-isomerase (rxn01117_c0), EC 5.3.1.13
   D-Ribulose5-phosphate => D-Arabinose5-phosphate  (cytosol)
   Genes: mmp1016

beta-Alanine metabolism
1. L-Aspartate 1-carboxy-lyase (rxn00346_c0), EC 4.1.1.11, 4.1.1.15
   H + L-Aspartate => CO2 + beta-Alanine  (cytosol)
2. (R)-Pantoate:beta-alanine ligase (AMP-forming) (rxn01791_c0), EC 6.3.2.1
   ATP + Pantoate + beta-Alanine => PPi + AMP + PAN  (cytosol)
   Genes: mmp0087

ophiobolin F biosynthesis
1. GGTT (rxn05287_c0), EC 2.5.1.81
   Isopentenyldiphosphate + Geranylgeranyl_diphosphate => PPi + All trans Pentaprenyl diphosphate C25H41O7P2  (cytosol)
   Genes: mmp0045

Fatty Acid Degradation
1. Acetyl-CoA:acetyl-CoA C-acetyltransferase (rxn00178_c0), EC 2.3.1.16, 2.3.1.9
   2 Acetyl-CoA => CoA + Acetoacetyl-CoA  (cytosol)
   Genes: mmp1212

Exchange
1. GramNegativeBiomass auto biomass (biomass0)
   0.246697 L-Arginine + 0.00309647 CoA + 0.127801 L-Methionine + 35.5403 H2O + 0.427934 L-Alanine + 0.211073 L-Threonine + 0.00309647 NADP + 0.00309647 Mg + 0.00309647 NAD + 0.00309647 Riboflavin + 40.1102 ATP + 0.200831 L-Aspartate + 0.50987 Glycine + 0.285438 L-Lysine + 0.179456 L-Serine + 0.00309647 Siroheme + 0.00309647 Fe2 + 0.0841036 CTP + 0.135407 GTP + 0.00309647 Putrescine + 0.00309647 Spermidine + 0.219088 L-Glutamate + 0.219088 L-Glutamine + 0.0214393 dATP + 0.0761465 L-Cysteine + 0.0214393 TTP + 0.375389 L-Leucine + 0.00309647 K + 0.00309647 S-Adenosyl-L-methionine + Protein_biosynthesis + 0.0908319 UTP + 0.120677 L-Tyrosine + DNA_replication + 0.00309647 Co2 + 0.200831 L-Asparagine + 0.0030965 H4MPT + 0.0030965 CoM + 0.00309647 FAD + 0.0472019 L-Tryptophan + 0.0106076 dCTP + 0.00309647 Pyridoxal_phosphate + 0.184355 L-Proline + 0.00309647 TPP + 0.0030965 HTP + 0.0030965 Methanofuran + RNA_transcription + 0.241799 L-Isoleucine + 0.154519 L-Phenylalanine + 0.0106076 dGTP + 0.0792636 L-Histidine + 0.00309647 Cl- + 0.352233 L-Valine + 0.00309647 2-Demethylmenaquinone_8 + 0.00309647 fe3 + 0.00309647 GSH + 0.00309647 Ca2 + 0.00309647 5-Methyltetrahydrofolate + 0.00309647 Tetrahydrofolate + 0.00309647 Calomide + 0.00309647 ACP + 0.00309647 10-Formyltetrahydrofolate + 0.00309647 Heme + 0.0030965 Factor_430 => 40 H + 39.9969 Phosphate + 40 ADP + 0.484612 PPi + 0.00309647 Dimethylbenzimidazole + 0.00309647 apo-ACP + Biomass + 0.00309647 Cobinamide  (cytosol)

glycolysis V (Pyrococcus)
1. ADP:D-glucose 6-phosphotransferase (rxn04042_c0), EC 2.7.1.147
   ADP + (2R,3S,4R,5R)-2,3,4,5,6-pentahydroxyhexanal <=> D-glucose-6-phosphate + AMP  (cytosol)
   Genes: mmp1296

mixed acid fermentation
1. Formate-hydrogen lyase (rxn08518_c0)
   H + Formate => CO2 + H2  (cytosol)
   Genes: mmp1298

Biosynthesis of unsaturated fatty acids
1. LL-2,6-diaminoheptanedioate:2-Oxoglutarate aminotransferase (rxn07741_c0), EC 4.2.1.-
   H + H2O + L-Glutamate + tetrahydrodipicolinate <=> 2-Oxoglutarate + LL-2_6-Diaminopimelate  (cytosol)
   Genes: mmp1527

superpathway of branched chain amino acid biosynthesis
1. ketol-acid reductoisomerase (2-Acetolactate) (rxn08764_c0), EC 1.1.1.86
   H + NADPH + 2-Aceto-2-hydroxybutanoate <=> NADP + 2_3-Dihydroxy-3-methylvalerate  (cytosol)
   Genes: mmp0654

Transport, extracellular
1. ATP synthase:Sodium utilizing (ATPS), EC 3.6.1.15, 3.6.1.3, 3.6.1.5
   H [cytosol] + Phosphate [cytosol] + ADP [cytosol] + 4 Na [extracellular space] <=> H2O [cytosol] + ATP [cytosol] + 4 Na [cytosol]
   Genes: mmp1038 and mmp1039 and mmp1040 and mmp1041 and mmp1042 and mmp1043 and mmp1044 and mmp1045 and mmp1046

Tyrosine metabolism
1. L-Tyrosine carboxylase (rxn00529_c0), EC 4.1.1.25, 4.1.1.28
   H + L-Tyrosine => CO2 + Tyramine  (cytosol)
   Genes: mmp0131